One subsystem of Path2Models BMID000000140704, a genome-scale metabolic model of Mycobacterium sp. (strain MCS): 89 reactions and 158 genes.
The model assigns no subsystems; reactions are grouped by the KEGG pathway of their KEGG reaction, so a group may be only a fragment of its pathway. Arrows are two-way because the pipeline did not curate directions.

reaction | equation | compartment | EC | gene rule | PMID
ATP:pyruvate 2-O-phosphotransferase | pyruvate + ATP <-> H(+) + ADP + phosphoenolpyruvate | intracellular | 2.7.1.40 | Mmcs_0383 or Mmcs_3042 or Mmcs_3552 or Mmcs_3406 or MetaCyc_GHQ8_386_MONOMER or MetaCyc_GHQ8_3068_MONOMER | -
GTP:pyruvate 2-O-phosphotransferase | H(+) + pyruvate + GTP <-> H(+) + GDP(2-) + phosphoenolpyruvate | intracellular | 2.7.1.40 | Mmcs_0383 or Mmcs_3042 or Mmcs_3552 | -
2'-Deoxyguanosine 5'-diphosphate:oxidized-thioredoxin 2'-oxidoreductase | thioredoxin + GDP(2-) <-> thioredoxin disulfide + H2O + dGDP | intracellular | 1.17.4.1 | Mmcs_1085 or Mmcs_1817 or Mmcs_1828 or Mmcs_4214 or MetaCyc_GHQ8_1094_MONOMER | -
ATP:dGMP phosphotransferase | dGDP + ADP <-> ATP + dGMP(2-) | intracellular | 2.7.4.12, 2.7.4.8 | Mmcs_2370 | -
2'-Deoxyguanosine 5'-triphosphate diphosphohydrolase | H2O + dGTP(3-) <-> H(+) + diphosphate(3-) + dGMP(2-) | intracellular | 3.5.4.25, 3.6.1.-, 3.6.1.19, 3.6.1.23, 3.6.1.55, 3.6.1.56 | Mmcs_3843 or Mmcs_4244 | -
5-phosphoribosylamine:diphosphate phospho-alpha-D-ribosyltransferase (glutamate-amidating) | H2O + L-glutamine zwitterion + 5-phosphoribosyl diphosphate <-> diphosphate(3-) + 5-phosphonato-D-ribosylaminium(1-) + L-glutamate | intracellular | 2.4.2.14 | Mmcs_4541 or MetaCyc_GHQ8_4592_MONOMER | -
Xanthosine-5'-phosphate:L-glutamine amido-ligase (AMP-forming) | H2O + 5'-xanthylate(2-) + ATP + L-glutamine zwitterion <-> 2 H(+) + diphosphate(3-) + GMP(3-) + AMP + L-glutamate | intracellular | 6.3.4.1, 6.3.5.2 | Mmcs_1173 or MetaCyc_GHQ8_2268_MONOMER or MetaCyc_GHQ8_3272_MONOMER or MetaCyc_GHQ8_1182_MONOMER | -
5'-Phosphoribosylformylglycinamide:L-glutamine amido-ligase (ADP-forming) | H2O + ATP + L-glutamine zwitterion + N(2)-formyl-N(1)-(5-phospho-D-ribosyl)glycinamide(2-) <-> H(+) + 2-(Formamido)-N1-(5-prime-phosphoribosyl)acetamidine + ADP + L-glutamate + phosphate | intracellular | 6.3.5.3 | Mmcs_4546 or Mmcs_4552 or Mmcs_4553 or MetaCyc_GHQ8_4597_MONOMER or MetaCyc_GHQ8_4603_MONOMER or MetaCyc_GHQ8_4604_MONOMER | -
2-(Formamido)-N1-(5-phosphoribosyl)acetamidine cyclo-ligase (ADP-forming) | H(+) + ATP + 2-(Formamido)-N1-(5-prime-phosphoribosyl)acetamidine <-> H(+) + 5-amino-1-(5-phosphonato-D-ribosyl)imidazol-3-ium + ADP + phosphate | intracellular | 6.3.3.1 | Mmcs_4538 or MetaCyc_GHQ8_4589_MONOMER | -
5-amino-1-(5-phospho-D-ribosyl)imidazole:carbon-dioxide ligase (ADP-forming) | 2 H(+) + 5-carboxylatoamino-1-(5-O-phosphonato-D-ribosyl)imidazole(3-) + ADP + phosphate <-> ATP + 5-amino-1-(5-phosphonato-D-ribosyl)imidazol-3-ium + bicarbonate | intracellular | 6.3.4.18 | Mmcs_1298 or MetaCyc_GHQ8_1307_MONOMER | -
1-(5-phospho-D-ribosyl)-5-amino-4-imidazolecarboxylate carboxy-lyase | 2 H(+) + 5-amino-1-(5-phosphonato-D-ribosyl)imidazole-4-carboxylate <-> CO(2) + 5-amino-1-(5-phosphonato-D-ribosyl)imidazol-3-ium | intracellular | 4.1.1.21 | MetaCyc_GHQ8_1307_MONOMER or MetaCyc_GHQ8_1308_MONOMER | -
Urea amidohydrolase | 2 H(+) + urea + H2O <-> CO(2) + 2 NH4(+) | intracellular | 3.5.1.5 | Mmcs_2805 or Mmcs_2806 or Mmcs_2807 or MetaCyc_GHQ8_2823_MONOMER or MetaCyc_GHQ8_2824_MONOMER or MetaCyc_GHQ8_2825_MONOMER | -
ATP:carbamate phosphotransferase | 2 H(+) + carbamoyl phosphate(2-) + ADP <-> CO(2) + NH4(+) + ATP | intracellular | 2.7.2.2 | - | -
2-oxo-4-hydroxy-4-carboxy-5-ureidoimidazoline decarboxylase | H(+) + 5-hydroxy-2-oxo-4-ureido-2,5-dihydro-1H-imidazole-5-carboxylate <-> CO(2) + Allantoin | intracellular | 4.1.1.-, 4.1.1.n1 | MetaCyc_GHQ8_4832_MONOMER | -
Allantoin amidohydrolase | H2O + Allantoin <-> H(+) + allantoate | intracellular | 3.5.2.5 | MetaCyc_GHQ8_2382_MONOMER | -
Allantoate amidinohydrolase | H2O + allantoate <-> urea + (-)-ureidoglycolate | intracellular | 3.5.3.4 | Mmcs_4781 or MetaCyc_GHQ8_4833_MONOMER | -
Deoxyadenosine aminohydrolase | H(+) + H2O + 2'-deoxyadenosine <-> NH4(+) + 2'-deoxyinosine | intracellular | 3.5.4.17, 3.5.4.4 | Mmcs_1233 or MetaCyc_GHQ8_1242_MONOMER | -
Deoxyinosine:orthophosphate ribosyltransferase | hypoxanthine + 2-deoxy-alpha-D-ribose 1-phosphate(2-) <-> phosphate + 2'-deoxyinosine | intracellular | 2.4.2.1, 2.4.2.4 | Mmcs_1244 | -
Adenosine aminohydrolase | H(+) + H2O + adenosine <-> NH4(+) + inosine | intracellular | 3.5.4.4 | Mmcs_1233 or MetaCyc_GHQ8_1242_MONOMER | -
inosine:phosphate alpha-D-ribosyltransferase | hypoxanthine + alpha-D-ribose 1-phosphate(2-) <-> inosine + phosphate | intracellular | 2.4.2.1, 2.4.2.15, 2.4.2.44 | Mmcs_1244 | -
Xanthosine-5'-phosphate:ammonia ligase (AMP-forming) | 2 H(+) + diphosphate(3-) + GMP(3-) + AMP <-> NH4(+) + 5'-xanthylate(2-) + ATP | intracellular | 6.3.4.1, 6.3.5.2 | Mmcs_1173 or MetaCyc_GHQ8_1182_MONOMER | -
Guanine aminohydrolase | H(+) + H2O + guanine <-> NH4(+) + 9H-xanthine | intracellular | 3.5.4.3 | - | -
Xanthosine:orthophosphate ribosyltransferase | 9H-xanthine + alpha-D-ribose 1-phosphate(2-) <-> xanthosine + phosphate | intracellular | 2.4.2.-, 2.4.2.1 | Mmcs_1244 or MetaCyc_GHQ8_1253_MONOMER | -
Xanthosine 5'-phosphate phosphohydrolase | H2O + 5'-xanthylate(2-) <-> xanthosine + phosphate | intracellular | 3.1.3.5 | - | -
XMP:pyrophosphate phosphoribosyltransferase | 9H-xanthine + 5-phosphoribosyl diphosphate <-> diphosphate(3-) + 5'-xanthylate(2-) | intracellular | 2.4.2.22, 2.4.2.8 | Mmcs_4775 | -
ATP diphosphate-lyase (cyclizing; 3',5'-cyclic-AMP-forming) | ATP <-> diphosphate(3-) + 3',5'-cyclic AMP(1-) | intracellular | 4.6.1.1 | Mmcs_3025 or Mmcs_3868 or Mmcs_3949 or Mmcs_4795 or MetaCyc_GHQ8_801_MONOMER or MetaCyc_GHQ8_1245_MONOMER or MetaCyc_GHQ8_1246_MONOMER or MetaCyc_GHQ8_1247_MONOMER or MetaCyc_GHQ8_1553_MONOMER or MetaCyc_GHQ8_2332_MONOMER or MetaCyc_GHQ8_2999_MONOMER or MetaCyc_GHQ8_3906_MONOMER or MetaCyc_GHQ8_3991_MONOMER or MetaCyc_GHQ8_4134_MONOMER or MetaCyc_GHQ8_4848_MONOMER or MetaCyc_GHQ8_3051_MONOMER | -
ATP:polynucleotide adenylyltransferase | ATP + A 3'-phosphopolynucleotide <-> diphosphate(3-) + A 3'-phosphopolynucleotide | intracellular | 2.7.7.19, 2.7.7.48, 2.7.7.6 | Mmcs_0969 or Mmcs_0970 or Mmcs_1113 or Mmcs_2371 | -
polyribonucleotide:phosphate adenylyltransferase | A 3'-phosphopolynucleotide + phosphate <-> A 3'-phosphopolynucleotide + ADP | intracellular | 2.7.7.8 | Mmcs_2100 | -
polyribonucleotide:phosphate guanylyltransferase | A 3'-phosphopolynucleotide + phosphate <-> GDP(2-) + A 3'-phosphopolynucleotide | intracellular | 2.7.7.8 | Mmcs_2100 | -
GTP:RNA guanylyltransferase (DNA-directed) | A 3'-phosphopolynucleotide + GTP <-> diphosphate(3-) + A 3'-phosphopolynucleotide | intracellular | 2.7.7.48, 2.7.7.6 | Mmcs_0969 or Mmcs_0970 or Mmcs_1113 or Mmcs_2371 | -
Deoxyadenosine 5'-triphosphate:DNA deoxynucleotidyltransferase (DNA-directed) | diphosphate(3-) + DNA <-> dATP + DNA | intracellular | 2.7.7.7 | Mmcs_0002 or Mmcs_3011 or Mmcs_3087 or Mmcs_3289 or Mmcs_3511 or Mmcs_4794 or Mmcs_4900 or Mmcs_4909 or Mmcs_5482 | -
ATP:dADP phosphotransferase | ATP + dADP <-> dATP + ADP | intracellular | 2.7.4.6 | Mmcs_3552 or Mmcs_0383 or Mmcs_3042 or MetaCyc_GHQ8_3584_MONOMER | -
dATP:pyruvate 2-O-phosphotransferase | pyruvate + dATP <-> H(+) + dADP + phosphoenolpyruvate | intracellular | 2.7.1.40 | Mmcs_0383 or Mmcs_3042 or Mmcs_3552 | -
2'-Deoxyadenosine 5'-diphosphate:oxidized-thioredoxin 2'-oxidoreductase | thioredoxin + ADP <-> thioredoxin disulfide + H2O + dADP | intracellular | 1.17.4.1 | Mmcs_1085 or Mmcs_1817 or Mmcs_1828 or Mmcs_4214 or MetaCyc_GHQ8_1827_MONOMER or MetaCyc_GHQ8_1829_MONOMER or MetaCyc_GHQ8_1840_MONOMER or MetaCyc_GHQ8_4256_MONOMER | -
ATP:dAMP phosphotransferase | dADP + ADP <-> ATP + dAMP | intracellular | 2.7.4.11, 2.7.4.3 | Mmcs_1047 | -
dGTP:pyruvate 2-O-phosphotransferase | pyruvate + dGTP(3-) <-> H(+) + dGDP + phosphoenolpyruvate | intracellular | 2.7.1.40 | Mmcs_0383 or Mmcs_3042 or Mmcs_3552 | -
ATP:dGDP phosphotransferase | H(+) + ATP + dGDP <-> dGTP(3-) + ADP | intracellular | 2.7.4.6 | Mmcs_3552 or Mmcs_0383 or Mmcs_3042 or MetaCyc_GHQ8_3584_MONOMER | -
Deoxyguanosine 5'-triphosphate:DNA deoxynucleotidyltransferase (DNA-directed) | diphosphate(3-) + DNA <-> dGTP(3-) + DNA | intracellular | 2.7.7.7 | Mmcs_0002 or Mmcs_3011 or Mmcs_3087 or Mmcs_3289 or Mmcs_3511 or Mmcs_4794 or Mmcs_4900 or Mmcs_4909 or Mmcs_5482 | -
dGTP triphosphohydrolase | H2O + dGTP(3-) <-> H(+) + triphosphate(4-) + 2'-deoxyguanosine | intracellular | 3.1.5.1 | Mmcs_3443 | -
Deoxyguanosine:orthophosphate ribosyltransferase | guanine + 2-deoxy-alpha-D-ribose 1-phosphate(2-) <-> 2'-deoxyguanosine + phosphate | intracellular | 2.4.2.1, 2.4.2.4 | Mmcs_1244 | -
AMP:diphosphate phospho-D-ribosyltransferase | adenine + 5-phosphoribosyl diphosphate <-> diphosphate(3-) + AMP | intracellular | 2.4.2.7, 2.4.2.8 | Mmcs_2279 or MetaCyc_GHQ8_2297_MONOMER | -
IMP:diphosphate phospho-D-ribosyltransferase | hypoxanthine + 5-phosphoribosyl diphosphate <-> diphosphate(3-) + IMP(2-) | intracellular | 2.4.2.8 | Mmcs_4775 or MetaCyc_GHQ8_4827_MONOMER | -
IMP:L-aspartate ligase (GDP-forming) | H(+) + IMP(2-) + L-aspartate(1-) + GTP <-> 2 H(+) + GDP(2-) + N(6)-(1,2-dicarboxylatoethyl)-AMP(4-) + phosphate | intracellular | 6.3.4.4 | Mmcs_0515 or MetaCyc_GHQ8_519_MONOMER | -
N6-(1,2-dicarboxyethyl)AMP AMP-lyase (fumarate-forming) | AMP + fumarate(2-) <-> N(6)-(1,2-dicarboxylatoethyl)-AMP(4-) | intracellular | 4.3.2.2 | Mmcs_4566 or MetaCyc_GHQ8_4617_MONOMER | -
ATP:GMP phosphotransferase | H(+) + GMP(3-) + ATP <-> GDP(2-) + ADP | intracellular | 2.7.4.8 | Mmcs_2370 or MetaCyc_GHQ8_2388_MONOMER | -
ATP:GDP phosphotransferase | H(+) + GTP + ADP <-> ATP + GDP(2-) | intracellular | 2.7.4.6, 2.7.4.8 | Mmcs_3552 or Mmcs_0383 or Mmcs_3042 or MetaCyc_GHQ8_3584_MONOMER | -
GTP phosphohydrolase | H(+) + H2O + GTP <-> H(+) + GDP(2-) + phosphate | intracellular | 3.6.1.15, 3.6.1.3, 3.6.1.5, 3.6.5.-, 3.6.5.1, 3.6.5.2, 3.6.5.3, 3.6.5.4, 3.6.5.5, 3.6.5.6, 3.6.5.n1 | MetaCyc_GHQ8_996_MONOMER or MetaCyc_GHQ8_1370_MONOMER or MetaCyc_GHQ8_3580_MONOMER or MetaCyc_GHQ8_1397_MONOMER or MetaCyc_GHQ8_3371_MONOMER | -
guanosine-3',5'-bis(diphosphate) 3'-diphosphohydrolase | H(+) + guanosine 3',5'-bis(diphosphate) + H2O <-> diphosphate(3-) + GDP(2-) | intracellular | 3.1.7.2 | MetaCyc_GHQ8_2298_MONOMER | -
GMP:diphosphate 5-phospho-alpha-D-ribosyltransferase | guanine + 5-phosphoribosyl diphosphate <-> diphosphate(3-) + GMP(3-) | intracellular | 2.4.2.22, 2.4.2.7, 2.4.2.8 | Mmcs_4775 or Mmcs_2279 or MetaCyc_GHQ8_4827_MONOMER | -
GTP diphosphohydrolase (diphosphate-forming) | H2O + GTP <-> H(+) + diphosphate(3-) + GMP(3-) | intracellular | 3.5.4.25, 3.6.1.19, 3.6.1.55, 3.6.1.8, 3.6.1.9 | Mmcs_3843 or Mmcs_4244 | -
Guanosine 5'-monophosphate phosphohydrolase | guanosine + phosphate <-> GMP(3-) + H2O | intracellular | 3.1.3.1, 3.1.3.2, 3.1.3.25, 3.1.3.31, 3.1.3.5, 3.1.3.6, 3.6.1.11 | MetaCyc_GHQ8_1989_MONOMER | -
ATP:sulfate adenylyltransferase | H(+) + ATP + sulfate <-> diphosphate(3-) + adenosine 5'-phosphosulfate | intracellular | 2.7.7.4 | Mmcs_0387 or Mmcs_0388 or Mmcs_3918 or Mmcs_3919 or MetaCyc_GHQ8_391_MONOMER or MetaCyc_GHQ8_3961_MONOMER | -
ATP:adenylylsulfate 3'-phosphotransferase | H(+) + 3'-phosphoadenosine-5'-phosphosulfate + ADP <-> adenosine 5'-phosphosulfate + ATP | intracellular | 2.7.1.25 | Mmcs_0387 or Mmcs_3918 or Mmcs_3154 or Mmcs_3917 or MetaCyc_GHQ8_390_MONOMER or MetaCyc_GHQ8_3960_MONOMER | -
Inosine 5'-triphosphate pyrophosphohydrolase | H2O + ITP(3-) <-> H(+) + diphosphate(3-) + IMP(2-) | intracellular | 3.6.1.-, 3.6.1.19, 3.6.1.8 | Mmcs_3843 or Mmcs_4244 | -
IMP:NAD+ oxidoreductase | H(+) + NADH(2-) + 5'-xanthylate(2-) <-> IMP(2-) + H2O + NAD(+) | intracellular | 1.1.1.205 | Mmcs_1167 or Mmcs_1168 or Mmcs_2813 or MetaCyc_GHQ8_1176_MONOMER or MetaCyc_GHQ8_1177_MONOMER or MetaCyc_GHQ8_2831_MONOMER | -
IMP 1,2-hydrolase (decyclizing) | IMP(2-) + H2O <-> 5-formamido-1-(5-phospho-D-ribosyl)imidazole-4-carboxamide(2-) | intracellular | 2.1.2.3, 3.5.4.10 | Mmcs_4319 or MetaCyc_GHQ8_4364_MONOMER | -
10-Formyltetrahydrofolate:5'-phosphoribosyl-5-amino-4-imidazolecarboxamide formyltransferase | 10-formyltetrahydrofolate(2-) + 5-amino-1-(5-phospho-D-ribosyl)imidazole-4-carboxamide(2-) <-> 5-formamido-1-(5-phospho-D-ribosyl)imidazole-4-carboxamide(2-) + (6S)-5,6,7,8-tetrahydrofolate | intracellular | 2.1.2.3 | Mmcs_4319 or Mmcs_0523 or Mmcs_4320 or MetaCyc_GHQ8_4364_MONOMER | -
5-formaminoimidazole-4-carboxamide-1-beta-D-ribofuranosyl 5'-monophosphate synthetase | ATP + 5-amino-1-(5-phospho-D-ribosyl)imidazole-4-carboxamide(2-) + formate <-> 5-formamido-1-(5-phospho-D-ribosyl)imidazole-4-carboxamide(2-) + ADP + phosphate | intracellular | 6.3.4.- | Mmcs_4319 | -
10-Formyltetrahydrofolate:5'-phosphoribosylglycinamide formyltransferase | H(+) + N(2)-formyl-N(1)-(5-phospho-D-ribosyl)glycinamide(2-) + (6S)-5,6,7,8-tetrahydrofolate <-> 10-formyltetrahydrofolate(2-) + N(1)-(5-phospho-D-ribosyl)glycinamide(1-) | intracellular | 2.1.2.2 | Mmcs_0523 or Mmcs_4320 or Mmcs_4319 or MetaCyc_GHQ8_1892_MONOMER or MetaCyc_GHQ8_4365_MONOMER | -
5-Phospho-D-ribosylamine:glycine ligase (ADP-forming) | H(+) + N(1)-(5-phospho-D-ribosyl)glycinamide(1-) + ADP + phosphate <-> glycine + ATP + 5-phosphonato-D-ribosylaminium(1-) | intracellular | 6.3.4.13 | Mmcs_4571 or MetaCyc_GHQ8_4622_MONOMER | -
5'-Inosinate phosphoribohydrolase | hypoxanthine + D-ribose 5-phosphate <-> IMP(2-) + H2O | intracellular | 3.2.2.12 | Mmcs_4775 | -
hypoxanthine:NAD+ oxidoreductase | H2O + hypoxanthine + NAD(+) <-> H(+) + NADH(2-) + 9H-xanthine | intracellular | 1.1.1.204, 1.17.1.4 | Mmcs_0437 or Mmcs_0438 or Mmcs_0439 or MetaCyc_GHQ8_441_MONOMER or MetaCyc_GHQ8_4652_MONOMER | -
xanthine:NAD+ oxidoreductase | H(+) + NADH(2-) + 7,9-dihydro-1H-purine-2,6,8(3H)-trione <-> 9H-xanthine + H2O + NAD(+) | intracellular | 1.1.1.204, 1.17.1.4 | Mmcs_0437 or Mmcs_0438 or Mmcs_0439 | -
Hypoxanthine:oxygen oxidoreductase | H2O + hypoxanthine + dioxygen <-> 9H-xanthine + hydrogen peroxide | intracellular | 1.17.1.4, 1.17.3.2, 1.2.3.11 | Mmcs_0437 or Mmcs_0438 or Mmcs_0439 | -
Xanthine:oxygen oxidoreductase | hydrogen peroxide + 7,9-dihydro-1H-purine-2,6,8(3H)-trione <-> 9H-xanthine + H2O + dioxygen | intracellular | 1.17.3.2 | Mmcs_0437 or Mmcs_0438 or Mmcs_0439 | -
XTP pyrophosphohydrolase | H(+) + diphosphate(3-) + 5'-xanthylate(2-) <-> XTP(3-) + H2O | intracellular | 3.6.1.-, 3.6.1.19 | Mmcs_3843 or Mmcs_4244 | -
2'-Deoxyinosine-5'-triphosphate pyrophosphohydrolase | dITP + H2O <-> H(+) + diphosphate(3-) + dIMP | intracellular | 3.6.1.-, 3.6.1.19 | Mmcs_3843 or Mmcs_4244 | -
GTP diphosphate-lyase (cyclizing; 3',5'-cyclic-GMP-forming) | diphosphate(3-) + 3',5'-cyclic GMP(1-) <-> GTP | intracellular | 4.6.1.1, 4.6.1.2 | Mmcs_3025 or Mmcs_3868 or Mmcs_3949 or Mmcs_4795 or MetaCyc_GHQ8_801_MONOMER or MetaCyc_GHQ8_1245_MONOMER or MetaCyc_GHQ8_1246_MONOMER or MetaCyc_GHQ8_1247_MONOMER or MetaCyc_GHQ8_1553_MONOMER or MetaCyc_GHQ8_2332_MONOMER or MetaCyc_GHQ8_2999_MONOMER or MetaCyc_GHQ8_3906_MONOMER or MetaCyc_GHQ8_3991_MONOMER or MetaCyc_GHQ8_4134_MONOMER or MetaCyc_GHQ8_4848_MONOMER | -
1-(5'-Phosphoribosyl)-5-amino-4-imidazolecarboxamide:pyrophosphate phosphoribosyltransferase | 5-phosphoribosyl diphosphate + 5-amino-4-imidazolecarboxyamide <-> diphosphate(3-) + 5-amino-1-(5-phospho-D-ribosyl)imidazole-4-carboxamide(2-) | intracellular | 2.4.2.7 | Mmcs_2279 | -
1-(5'-Phosphoribosyl)-5-amino-4-(N-succinocarboxamide)-imidazole AMP-lyase | (2S)-2-[5-amino-1-(5-O-phosphonato-beta-D-ribosyl)imidazole-4-carboxamido]succinate <-> 5-amino-1-(5-phospho-D-ribosyl)imidazole-4-carboxamide(2-) + fumarate(2-) | intracellular | 4.3.2.2 | Mmcs_4566 or MetaCyc_GHQ8_4617_MONOMER | -
ATP:D-ribose-5-phosphate diphosphotransferase | H(+) + AMP + 5-phosphoribosyl diphosphate <-> ATP + D-ribose 5-phosphate | intracellular | 2.7.6.1 | Mmcs_4249 or MetaCyc_GHQ8_4293_MONOMER | -
D-Ribose 1,5-phosphomutase | alpha-D-ribose 1-phosphate(2-) <-> D-ribose 5-phosphate | intracellular | 5.4.2.2, 5.4.2.7 | Mmcs_1728 | -
ADP-ribose ribophosphohydrolase | H2O + ADP-D-ribose <-> 2 H(+) + AMP + D-ribose 5-phosphate | intracellular | 3.6.1.-, 3.6.1.13, 3.6.1.21, 3.6.1.53 | Mmcs_2943 | -
1-(5-Phosphoribosyl)-5-amino-4-carboxyimidazole:L-aspartate ligase (ADP-forming) | H(+) + (2S)-2-[5-amino-1-(5-O-phosphonato-beta-D-ribosyl)imidazole-4-carboxamido]succinate + ADP + phosphate <-> ATP + L-aspartate(1-) + 5-amino-1-(5-phosphonato-D-ribosyl)imidazole-4-carboxylate | intracellular | 6.3.2.6 | Mmcs_4560 or MetaCyc_GHQ8_4611_MONOMER | -
5-carboxyamino-1-(5-phospho-D-ribosyl)imidazole carboxymutase | 5-amino-1-(5-phosphonato-D-ribosyl)imidazole-4-carboxylate <-> 5-carboxylatoamino-1-(5-O-phosphonato-D-ribosyl)imidazole(3-) | intracellular | 5.4.99.18 | Mmcs_1299 or MetaCyc_GHQ8_1308_MONOMER | -
ATP:ADP phosphatransferase | ATP + ADP <-> ATP + ADP | intracellular | 2.4.2.12, 2.7.4.6, 3.6.4.10 | Mmcs_3552 or Mmcs_0383 or Mmcs_3042 | -
ATP:AMP phosphotransferase | AMP + ATP <-> 2 ADP | intracellular | 2.7.4.3 | Mmcs_1047 or MetaCyc_GHQ8_1056_MONOMER | -
ATP:adenosine 5'-phosphotransferase | H(+) + AMP + ADP <-> adenosine + ATP | intracellular | 2.7.1.20, 2.7.1.74 | Mmcs_3300 or MetaCyc_GHQ8_3328_MONOMER | -
Adenosine:phosphate alpha-D-ribosyltransferase | adenosine + phosphate <-> adenine + alpha-D-ribose 1-phosphate(2-) | intracellular | 2.4.2.1, 2.4.2.28 | Mmcs_1244 | -
Deoxyadenosine:orthophosphate ribosyltransferase | adenine + 2-deoxy-alpha-D-ribose 1-phosphate(2-) <-> 2'-deoxyadenosine + phosphate | intracellular | 2.4.2.1, 2.4.2.4 | Mmcs_1244 | -
Adenosine ribohydrolase | H2O + adenosine <-> adenine + beta-D-ribose | intracellular | 3.2.2.1, 3.2.2.7, 3.2.2.8 | Mmcs_1244 | -
guanosine:phosphate alpha-D-ribosyltransferase | guanine + alpha-D-ribose 1-phosphate(2-) <-> guanosine + phosphate | intracellular | 2.4.2.1, 2.4.2.15 | Mmcs_1244 or MetaCyc_GHQ8_1253_MONOMER | -
Adenosine 5'-monophosphate phosphohydrolase | adenosine + phosphate <-> AMP + H2O | intracellular | 3.1.3.1, 3.1.3.2, 3.1.3.31, 3.1.3.5, 3.1.3.6, 3.6.1.11, 3.6.1.5, 3.6.1.9 | Mmcs_3300 or MetaCyc_GHQ8_1989_MONOMER | -
ATP:IDP phosphotransferase | H(+) + ATP + IDP <-> ITP(3-) + ADP | intracellular | 2.7.4.6 | Mmcs_3552 | -
guanosine 3'-diphosphate 5'-triphosphate 5'-phosphohydrolase | 2 H(+) + guanosine 3',5'-bis(diphosphate) + phosphate <-> H(+) + guanosine 3'-diphosphate 5'-triphosphate + H2O | intracellular | 3.6.1.11, 3.6.1.40 | Mmcs_0664 or Mmcs_4237 | -
ATP:GTP 3'-diphosphotransferase | H(+) + AMP + guanosine 3'-diphosphate 5'-triphosphate <-> ATP + GTP | intracellular | 2.7.6.5 | Mmcs_2280 or MetaCyc_GHQ8_2298_MONOMER | -
ATP:dIDP phosphotransferase | dIDP + ATP <-> dITP + ADP | intracellular | 2.7.4.6 | Mmcs_3552 | -
ATP phosphohydrolase | H2O + ATP <-> H(+) + ADP + phosphate | intracellular | 3.6.3.6 | MetaCyc_GHQ8_1162_MONOMER or MetaCyc_GHQ8_597_MONOMER or MetaCyc_GHQ8_3158_MONOMER or MetaCyc_GHQ8_4822_MONOMER or MetaCyc_GHQ8_809_MONOMER or MetaCyc_GHQ8_5685_MONOMER or MetaCyc_GHQ8_157_MONOMER or MetaCyc_GHQ8_835_MONOMER or MetaCyc_GHQ8_867_MONOMER or MetaCyc_GHQ8_2471_MONOMER or MetaCyc_GHQ8_2556_MONOMER or MetaCyc_GHQ8_3569_MONOMER or MetaCyc_GHQ8_3763_MONOMER or MetaCyc_GHQ8_4051_MONOMER or MetaCyc_GHQ8_4464_MONOMER or MetaCyc_GHQ8_4808_MONOMER or MetaCyc_GHQ8_4914_MONOMER or MetaCyc_GHQ8_5225_MONOMER | -
5-hydroxyisourate amidohydrolase | H(+) + 5-hydroxy-2-oxo-4-ureido-2,5-dihydro-1H-imidazole-5-carboxylate <-> 5-hydroxyisouric acid + H2O | intracellular | 3.5.2.17 | - | -

Subsystem: Purine metabolism